One subsystem of 657317.3 (emmamglass/Bacterial_Pathogens_GENRE_Database), a genome-scale metabolic model of Agathobacter rectalis M104/1: 8 reactions and 6 genes.
The model file names no subsystems; reactions are grouped by the subsystem or pathway that their identifiers have in BiGG, VMH, KEGG or MetaCyc, so a group may be only a fragment of its pathway.
The model names genes by KEGG entries, such as apm:HIMB5_00006620. These are probably homologs, not this organism's own genes.

1. GLUTATHIONE PEROXIDASE 6, EC 1.11.1.9
   H2O2 + 2 GSH → 2 H2O + Oxidized glutathione  (cytosol)
   Genes: apm:HIMB5_00006620

2. S-adenosylmethioninamine:cadaverine 3-aminopropyltransferase, EC 2.5.1.16
   Cadaverine + S-Adenosylmethioninamine ⇌ Aminopropylcadaverine + H+ + 5-Methylthioadenosine  (cytosol)
   Genes: ert:EUR_04850

3. Isocitrate Dehydrogenase (Nadp+), EC 1.1.1.42
   NADP + Isocitrate → NADPH + CO2 + 2-Oxoglutarate  (cytosol)
   Genes: era:ERE_32290

4. (5-Glutamyl)-peptide:amino-acid 5-glutamyltransferase, EC 2.3.2.2
   R-S-Glutathione + H2O ⇌ R-S-Cysteinylglycine + L-Glutamate  (cytosol)
   Genes: roo:G5S37_31785

5. Glutathione Gamma-Glutamylaminopeptidase, EC 2.3.2.2, 3.4.19.13
   H2O + GSH ⇌ L-Glutamate + Cys-Gly  (cytosol)
   Genes: roo:G5S37_31785

6. L-cysteinylglycine dipeptidase, EC 3.4.11.1, 3.4.11.2, 3.4.11.23
   Cys-Gly + H2O ⇌ Glycine + L-Cysteine  (cytosol)
   Genes: era:ERE_22060 or cov:EKO29_19455

7. Cytosol Aminopeptidase, EC 3.4.11.1, 3.4.11.2, 3.4.11.23
   R-S-Cysteinylglycine + H2O ⇌ R-S-Alanine + Glycine  (cytosol)
   Genes: era:ERE_22060 or cov:EKO29_19455

8. Glutathione:L-Amino-Acid 5-Glutamyltransferase, EC 2.3.2.2
   L-Amino acid + GSH ⇌ (5-L-Glutamyl)-L-amino acid + Cys-Gly  (cytosol)
   Genes: roo:G5S37_31785

Subsystem: Glutathione metabolism